KBase model GCF_000010165.1: beta-Alanine metabolism
Organism: Brevibacillus brevis NBRC 100599
5 reactions and 21 genes.
The model file names no subsystems; reactions are grouped by the subsystem or pathway that their identifiers have in BiGG, VMH, KEGG or MetaCyc, so a group may be only a fragment of its pathway.

1. 3-Oxopropanoate:NAD+ oxidoreductase (decarboxylating, CoA-acetylating), EC 1.2.1.18, 1.2.1.27
   NAD + CoA + 3-Oxopropanoate <-> NADH + CO2 + Acetyl-CoA  (cytosol)
   Genes: BBR47_RS16360
   KEGG R00705

2. 3-Hydroxypropionyl-CoA hydro-lyase, EC 4.2.1.116, 4.2.1.17
   3-Hydroxypropanoyl-CoA <-> H2O + Acrylyl-CoA  (cytosol)
   Genes: BBR47_RS19340 and BBR47_RS14480 and BBR47_RS13895 and BBR47_RS08680 and BBR47_RS25025 and BBR47_RS25010 and BBR47_RS18750
   KEGG R03045

3. L-aspartate 1-carboxy-lyase (beta-alanine-forming), EC 4.1.1.11, 4.1.1.15
   L-Aspartate + H+ -> CO2 + beta-Alanine  (cytosol)
   Genes: BBR47_RS15610 and BBR47_RS12790
   KEGG R00489

4. 3-aminopropanal:NAD+ oxidoreductase, EC 1.2.1.-, 1.2.1.19, 1.2.1.3
   NADH + 2 H+ + beta-Alanine <-> H2O + NAD + 3-Aminopropanal  (cytosol)
   Genes: BBR47_RS24035 and BBR47_RS10785 and BBR47_RS21835 and BBR47_RS28250 and BBR47_RS28735 and BBR47_RS22845 and BBR47_RS24925 and BBR47_RS15295 and BBR47_RS28220 and BBR47_RS15730
   KEGG R00904

5. (R)-Pantoate:beta-alanine ligase (AMP-forming), EC 6.3.2.1
   ATP + beta-Alanine + Pantoate -> PPi + AMP + 2 H+ + PAN  (cytosol)
   Genes: BBR47_RS12785
   KEGG R02473